Phosphatidylethanolamine Biosynthesis PE(20:2(11Z,14Z)/15:0) (PW168589)

Organism: Rattus norvegicus
Category: Metabolic
Propagated by homology from PW016335

Summary:
Phosphatidylethanolamines (PE) are a class of phospholipids that incorporate a phosphoric acid headgroup into a diacylglycerol backbone. They are the second most abundant phospholipid in eukaryotic cell membranes, and contrary to phosphatidylcholine, it is concentrated with phosphatidylserine in the cell membrane's inner leaflet. In Homo sapiens, there exist two phosphatidylethanolamine biosynthesis pathways. In the visualization, all enzymes that are dark green in colour are membrane-localized. The first pathway synthesizes phosphatidylethanolamine from ethanolamine via the Kennedy pathway. First, the cytosol-localized enzyme choline/ethanolamine kinase catalyzes the conversion of choline into phosphocholine. Second, choline-phosphate cytidylyltransferase, localized to the endoplasmic reticulum membrane, catalyzes the conversion of phosphocholine to CDP-choline. Last, choline/ethanolaminephosphotransferase catalyzes phosphatidylcholine biosynthesis from CDP-choline. It requires either magnesium or manganese ions as cofactors. Phosphatidylethanolamine is also synthesized from phosphatidylserine at the mitochondrial inner membrane by phosphatidylserine decarboxylase. Phosphatidylserine, itself, is synthesized using a base-exchange reaction with phosphatidylcholine. This reaction is catalyzed by phosphatidylserine synthase which is located in the endoplasmic reticulum membrane.

Proteins:
Choline/ethanolamine kinase; Choline-phosphate cytidylyltransferase B; PhosphatidylSerine SYnthase; Choline/EthanolaminePhosphoTransferase

Genes in the diagram:
Etnk2, Pcyt1b, Ptdss1, Pisd, Selenoi

Metabolites:
Adenosine diphosphate; Adenosine triphosphate; Carbon dioxide; CDP-ethanolamine; Choline; Cytidine monophosphate; Cytidine triphosphate; DG(20:2(11Z,14Z)/15:0/0:0); Ethanolamine; Hydrogen Ion; L-Serine; O-Phosphoethanolamine; PC(20:2(11Z,14Z)/15:0); PE(20:2(11Z,14Z)/15:0); Phosphatidylcholine; PS(20:2(11Z,14Z)/15:0); Pyrophosphate

Reactions among these elements:
1. Ethanolamine + Adenosine triphosphate => O-Phosphoethanolamine + Adenosine diphosphate + Hydrogen Ion; catalyst: Choline/ethanolamine kinase (Chka)
2. CDP-ethanolamine + DG(20:2(11Z,14Z)/15:0/0:0) => Cytidine monophosphate + PE(20:2(11Z,14Z)/15:0); catalyst: Choline/ethanolaminephosphotransferase
3. PC(20:2(11Z,14Z)/15:0) + L-Serine => Choline + PS(20:2(11Z,14Z)/15:0); catalyst: Phosphatidylserine synthase
4. PS(20:2(11Z,14Z)/15:0) => PE(20:2(11Z,14Z)/15:0) + Carbon dioxide; catalyst: Phosphatidylserine decarboxylase